A KEGG organism pathway
Organism: Cedecea neteri M006 (Prokaryotes > Bacteria > Enterobacteria > Cedecea)
Projected from a reference pathway through KEGG orthologs, so not all of it need apply to this organism.

[Reaction sequence 1]
(1) L-Glutamate => N-Acetyl-L-glutamate. Acetyl-CoA + L-Glutamate <=> CoA + N-Acetyl-L-glutamate (R00259, EC 2.3.1.1). Catalysed by amino-acid N-acetyltransferase: LH23_01305.
(2) N-Acetyl-L-glutamate => N-Acetyl-L-glutamate 5-phosphate. ATP + N-Acetyl-L-glutamate <=> ADP + N-Acetyl-L-glutamate 5-phosphate (R02649, EC 2.7.2.8). Catalysed by acetylglutamate kinase: LH23_05840.
(3) N-Acetyl-L-glutamate 5-phosphate => N-Acetyl-L-glutamate 5-semialdehyde. N-Acetyl-L-glutamate 5-semialdehyde + Orthophosphate + NADP+ <=> N-Acetyl-L-glutamate 5-phosphate + NADPH + H+ (R03443, EC 1.2.1.38). Catalysed by N-acetyl-gamma-glutamyl-phosphate reductase: LH23_05835.
(4) N-Acetyl-L-glutamate 5-semialdehyde => N-Acetylornithine. N-Acetylornithine + 2-Oxoglutarate <=> N-Acetyl-L-glutamate 5-semialdehyde + L-Glutamate (R02283, EC 2.6.1.11). Catalysed by acetylornithine/N-succinyldiaminopimelate aminotransferase: argD (LH23_03625).
(5) N-Acetylornithine => L-Ornithine. N-Acetylornithine + H2O <=> Acetate + L-Ornithine (R00669, EC 3.5.1.16). Catalysed by acetylornithine deacetylase: LH23_05830, LH23_20000.

[Reaction sequence 2]
(1) Carbamoyl phosphate + L-Ornithine => L-Citrulline. Carbamoyl phosphate + L-Ornithine <=> Orthophosphate + L-Citrulline (R01398, EC 2.1.3.3). Catalysed by ornithine carbamoyltransferase: LH23_02615, LH23_02630.
(2) L-Citrulline + L-Aspartate => N-(L-Arginino)succinate. ATP + L-Citrulline + L-Aspartate <=> AMP + Diphosphate + N-(L-Arginino)succinate (R01954, EC 6.3.4.5). Catalysed by argininosuccinate synthase: LH23_05845.
(3) N-(L-Arginino)succinate => L-Arginine + Fumarate. N-(L-Arginino)succinate <=> Fumarate + L-Arginine (R01086, EC 4.3.2.1). Catalysed by argininosuccinate lyase: LH23_05850.

[Reaction sequence 3 (genes listed for only part of it)]
(1) Ammonia => L-Glutamine. ATP + L-Glutamate + Ammonia <=> ADP + Orthophosphate + L-Glutamine (R00253, EC 6.3.1.2). Catalysed by glutamine synthetase: glnA (LH23_05430).
(2) L-Glutamine => Carbamoyl phosphate. 2 ATP + L-Glutamine + HCO3- + H2O <=> 2 ADP + Orthophosphate + L-Glutamate + Carbamoyl phosphate (R00575, EC 6.3.5.5). Catalysed by carbamoyl-phosphate synthase large subunit: carB (LH23_08745), LH23_19700; carbamoyl-phosphate synthase small subunit: LH23_08740.
(3) Carbamoyl phosphate => L-Citrulline. Reaction R01398 (LH23_02615, LH23_02630), as in step 1 of reaction sequence 2.
(4) L-Citrulline => N-(L-Arginino)succinate. Reaction R01954 (LH23_05845), as in step 2 of reaction sequence 2.
(5) N-(L-Arginino)succinate => L-Arginine. Reaction R01086 (LH23_05850), as in step 3 of reaction sequence 2.
(6) L-Arginine => CO2 + Ammonia. Reaction R13308. No gene is listed for this step.

[Further reactions]
* N-Acetyl-L-citrulline => L-Citrulline. N-Acetyl-L-citrulline + H2O <=> Acetate + L-Citrulline (R09107, EC 3.5.1.16). Catalysed by acetylornithine deacetylase: LH23_05830, LH23_20000.
* Ammonia <=> Carbamoyl phosphate. ATP + Ammonia + HCO3- <=> ADP + Carbamoyl phosphate + H2O (R00150, EC 2.7.2.2). Catalysed by carbamate kinase: LH23_02625, LH23_17450.
* L-Glutamate <=> Ammonia. L-Glutamate + NADP+ + H2O <=> 2-Oxoglutarate + Ammonia + NADPH + H+ (R00248, EC 1.4.1.4). Catalysed by glutamate dehydrogenase (NADP+): LH23_10425.
* L-Arginine <=> L-Citrulline. L-Arginine + H2O <=> L-Citrulline + Ammonia (R00552, EC 3.5.3.6). Catalysed by arginine deiminase: LH23_02620.
* L-Glutamine => Ammonia. L-Glutamine + H2O <=> L-Glutamate + Ammonia (R00256, EC 3.5.1.2, 6.3.5.5). Catalysed by glutaminase: LH23_17610; carbamoyl-phosphate synthase large subunit: carB, LH23_19700; carbamoyl-phosphate synthase small subunit: LH23_08740.
* Urea <=> Urea-1-carboxylate. ATP + Urea + HCO3- <=> ADP + Orthophosphate + Urea-1-carboxylate (R00774, EC 6.3.4.6). Catalysed by urea/guanidine carboxylase: LH23_17715.
* Urea-1-carboxylate => CO2. Urea-1-carboxylate + H2O <=> 2 CO2 + 2 Ammonia (R00005, EC 3.5.1.54). Catalysed by allophanate hydrolase: LH23_17720.
* 2-Oxoglutarate => L-Glutamate. L-Alanine + 2-Oxoglutarate <=> Pyruvate + L-Glutamate (R00258, EC 2.6.1.2). Catalysed by alanine-synthesizing transaminase: LH23_21630.
* 2-Oxoglutarate => L-Glutamate. L-Aspartate + 2-Oxoglutarate <=> Oxaloacetate + L-Glutamate (R00355, EC 2.6.1.1). Catalysed by aspartate aminotransferase: LH23_12850.

[Compounds on the reference map, across all species]
CO2; Ammonia; L-Glutamate; 2-Oxoglutarate; L-Aspartate; L-Arginine; L-Glutamine; L-Ornithine; Urea; Fumarate; Carbamoyl phosphate; L-Citrulline; N-Acetylornithine; N-Acetyl-L-glutamate; Urea-1-carboxylate; N-Acetyl-L-glutamate 5-semialdehyde; N-(L-Arginino)succinate; N-Acetyl-L-glutamate 5-phosphate; N-Acetyl-L-citrulline; LysW-L-glutamate; LysW-L-glutamyl 5-phosphate; LysW-L-glutamate 5-semialdehyde; LysW-L-ornithine

This pathway is Arginine biosynthesis - Cedecea neteri M006.
KEGG pathway cem00220
Class: Metabolism > Amino acid metabolism

[Modules complete in this genome]
* Ornithine biosynthesis, glutamate => ornithine (M00028)
* Arginine biosynthesis, ornithine => arginine (M00844)

[Related pathways]
* Citrate cycle (TCA cycle); Pyrimidine metabolism; Alanine, aspartate and glutamate metabolism; Arginine and proline metabolism; D-Amino acid metabolism; Nitrogen metabolism
